C5-BRANCHED DIBASIC ACID METABOLISM in an organism or community that the file does not name
Subsystem of reduced_model_S19 (LewisLabUCSD/iCHO3K), a genome-scale metabolic model of an organism or community that the file does not name. It holds 6 reactions and 4 genes.

- CoA + gtp c10h12n5o14p3 + itaconate c5h4o4 <-> phosphate + gdp c10h12n5o11p2 + itaconyl coa c26h35n7o19p3s in the mitochondrion. Itaconate--CoA ligase (GDP-forming), mitochondrial (EC 6.2.1.4), encoded by Suclg1 and Suclg2.
- h2o + itaconyl coa c26h35n7o19p3s <-> (3s)-citramalyl-coa(5-); 2-hydroxy-2-methyl-butanedioyl - coa in the mitochondrion. L-Citramalyl-CoA hydro-lyase, mitochondrial (EC 4.2.1.56), encoded by Clybl.
- (3s)-citramalyl-coa(5-); 2-hydroxy-2-methyl-butanedioyl - coa -> pyruvate + acetyl-coa in the mitochondrion. L-Citramalyl-CoA pyruvate-lyase (EC 4.1.3.25), encoded by Clybl.
- CoA + atp c10h12n5o13p3 + itaconate c5h4o4 <-> adp c10h12n5o10p2 + phosphate + itaconyl coa c26h35n7o19p3s in the mitochondrion. Itaconate--CoA ligase (ADP-forming), mitochondrial (EC 6.2.1.5), encoded by Suclg1 and Sucla2.
- CoA + atp c10h12n5o13p3 + mesaconate;(e)-2-methyl-2-butenedioic acid <-> adp c10h12n5o10p2 + phosphate + mesaconyl-coa in the mitochondrion. mesaconate--CoA ligase (ADP-forming), mitochondrial, encoded by Suclg1 and Sucla2.
- CoA + gtp c10h12n5o14p3 + mesaconate;(e)-2-methyl-2-butenedioic acid <-> phosphate + gdp c10h12n5o11p2 + mesaconyl-coa in the mitochondrion. mesaconate--CoA ligase (GDP-forming), encoded by Suclg1 and Suclg2.